Enterococcus faecium 504 (maitevs/proyecto_redes): genome-scale metabolic model of Enterococcus faecium 504
File Enterococcus_faecium_504_AGORA2_v2.01.xml in the GitHub repository maitevs/proyecto_redes.

The model has 1370 reactions, 1356 metabolites and 1058 genes. Metabolites by compartment: cytosol 1204, extracellular 152.
The model file names no subsystems; reactions are grouped by the subsystem or pathway that their identifiers have in BiGG, VMH, KEGG or MetaCyc, so a group may be only a fragment of its pathway.

Subsystems (reactions, genes):
- Exchange and demand reactions: 153, 0
- Glycerophospholipid metabolism: 130, 52
- Transport, extracellular: 84, 73
- Fatty acid synthesis: 77, 8
- Transport: 69, 136
- Nucleotide Salvage Pathway: 59, 61
- Cofactor and Prosthetic Group Biosynthesis: 55, 55
- Alternate Carbon Metabolism: 54, 113
- Cell Envelope Biosynthesis: 43, 39
- Cell wall biosynthesis: 41, 22
- Xenobiotics metabolism: 36, 35
- Reactions with no subsystem: 23, 42
- Glycolysis / Gluconeogenesis: 22, 45
- Pentose phosphate pathway: 20, 31
- Arginine and proline metabolism: 19, 25
- Purine and Pyrimidine Biosynthesis: 19, 30
- Pyruvate metabolism: 15, 25
- Folate Metabolism: 15, 20
- Peptide metabolism: 15, 3
- Flavonoid, isoflavonoid, and polyphenol metabolism: 14, 14
- Nucleotide interconversion: 13, 18
- Fructose and mannose metabolism: 12, 23
- Tyrosine, Tryptophan, and Phenylalanine Metabolism: 12, 17
- Pyrimidine synthesis: 12, 2
- Methionine and cysteine metabolism: 11, 25
- Starch and sucrose metabolism: 11, 20
- Oxidative Phosphorylation: 10, 10
- Membrane Lipid Metabolism: 10, 6
- Pentose and glucuronate interconversions: 10, 12
- Exchange/demand reaction: 9, 127
- Valine, leucine, and isoleucine metabolism: 8, 6
- Purine catabolism: 8, 13
- Alanine and Aspartate Metabolism: 7, 9
- Pyrimidine catabolism: 7, 9
- Sphingolipid metabolism: 7, 7
- Plant polysaccharide degradation: 7, 7
- Lysine metabolism: 7, 9
- Bile acid metabolism: 7, 7
- N-Glycan Degradation: 7, 10
- Propanoate metabolism: 6, 11
- Tyrosine metabolism: 6, 12
- Aminosugar metabolism: 6, 15
- Galactose metabolism: 6, 11
- Sulfur metabolism: 6, 13
- Glutathione metabolism: 5, 8
- Methionine Metabolism: 5, 6
- Squalene and cholesterol synthesis: 5, 13
- Glutamate metabolism: 5, 7
- NAD Metabolism: 5, 7
- VITAMIN A METABOLISM: 4, 7
- COA SYNTHESIS: 4, 4
- Cysteine Metabolism: 4, 8
- Histidine metabolism: 4, 7
- Threonine and Lysine Metabolism: 4, 4
- Peptidoglycan Metabolism: 4, 5
- Terpenoid backbone biosynthesis: 4, 5
- Inositol phosphate metabolism: 4, 5
- Ubiquinone and other terpenoid-quinone biosynthesis: 4, 0
- Drug metabolism: 4, 2
- O-glycan degradation: 4, 1
- Biotin metabolism: 3, 5
- Purine metabolism: 3, 9
- Methylglyoxal Metabolism: 3, 5
- Selenoamino acid metabolism: 3, 8
- TETRAHYDROBIOPTERIN METABOLISM: 3, 2
- Glyoxylate and dicarboxylate metabolism: 3, 4
- Anaplerotic Reactions: 3, 5
- Valine, leucine and isoleucine degradation: 3, 1
- Glycine and Serine Metabolism: 3, 3
- Nucleotide Metabolism: 3, 5
- Respiration: 3, 10
- Citric Acid Cycle: 3, 5
- Tryptophan metabolism: 3, 4
- Aminosugars metabolism: 2, 8
- Taurine and hypotaurine metabolism: 2, 2
- Vitamin B12 metabolism: 2, 2
- Purine synthesis: 2, 2
- Energy Production and Conversion: 2, 10
- Lipopolysaccharide biosynthesis: 2, 2
- Amino Acid Metabolism: 2, 1
- Nitrogen metabolism: 2, 3
- Glycine, serine, alanine, and threonine metabolism: 2, 3
- ROS Detoxification: 2, 3
- Thiamine metabolism: 2, 3
- Aminobenzoate degradation: 2, 4
- Cholesterol metabolism: 2, 3
- Atrazine degradation: 2, 3
- C5-Branched dibasic acid metabolism: 2, 3
- beta-Alanine metabolism: 2, 8
- Nucleotide sugar metabolism: 2, 6
- Methane metabolism: 2, 1
- Geraniol degradation: 2, 4
- Histone phosphorylation: 2, 5
- Limonene and pinene degradation: 2, 2
- Fatty acid oxidation: 2, 3
- Chlorocyclohexane and chlorobenzene degradation: 2, 3
- Murein Recycling: 1, 0
- Urea cycle/amino group metabolism: 1, 1
- Nucleotides: 1, 1
- Redox Metabolism: 1, 2
- CoA Catabolism: 1, 1
- Bile acid synthesis: 1, 4
- Pyrimidine metabolism: 1, 2
- PEP-dependent transporter: 1, 5
- Teichoic acid biosynthesis: 1, 0
- One carbon pool by folate: 1, 3
- Gluconeogenesis: 1, 1
- Benzoate degradation: 1, 2
- Oxidoreduction of electron transfer metabolites: 1, 1
- Folate biosynthesis: 1, 1
- Porphyrin and chlorophyll metabolism: 1, 3
- N-Glycan biosynthesis: 1, 1
- Peptidoglycan biosynthesis: 1, 1
- Alternate Carbon and Nitrogen source, Dipeptide Metabolism: 1, 3
- Lipopolysaccharide Biosynthesis / Recycling: 1, 2
- Nucleotides and nucleic acids: 1, 2
- CoA Biosynthesis: 1, 2
- Cofactor and Prosthetic Group Metabolism: 1, 2
- Nicotinate and nicotinamide metabolism: 1, 2
- Fatty acid activation: 1, 2
- Phenylalanine metabolism: 1, 4
- aminophosphonate metabolism: 1, 2
- LIPOATE METABOLISM: 1, 1
- Carbohydrate Metabolism: 1, 1
- Transport, Inner Membrane: 1, 15
- Coenzymes and prosthetic groups: 1, 0
- Butanoate metabolism: 1, 0
- Other Amino Acid Metabolism: 1, 4
- Putative Transporters: 1, 1
- Glycosphingolipid metabolism: 1, 1
- Arachidonic acid metabolism: 1, 2
- Vitamins and Cofactor Biosynthesis: 1, 0
- Respiratory chain: 1, 1
- Heparan sulfate degradation: 1, 2
- Cofactor biosynthesis: Thiamine (B1): 1, 1
- Carbon fixation pathways in prokaryotes: 1, 1
- Zeatin biosynthesis: 1, 1
- UREA CYCLE: 1, 4
- Toluene degradation: 1, 1
- Ascorbate and aldarate metabolism: 1, 1
- Cyanoamino acid metabolism: 1, 2
- Isoquinoline alkaloid biosynthesis: 1, 2
- Primary amine metabolism: 1, 1
- tRNA charging: 1, 3